One subsystem of AGORA2 Bacillus wiedmannii MM3, a genome-scale metabolic model of Bacillus wiedmannii MM3, version 2.01: 38 reactions and 74 genes.

- 2-Hydroxy-3-keto-5-methylthiopentenyl-1-phosphate -> 2,3-diketo-5-methylthio-1-phosphopentane in the cytosol. 2-Hydroxy-3-keto-5-methylthiopentenyl-1-phosphate isomerase (EC 5.3.2.5), encoded by WP_000014195.1 or BCERE0006_RS18985.
- 2,3-diketo-5-methylthio-1-phosphopentane + H2O -> 1,2-Dihydroxy-5-(Methylthio)Pent-1-En-3-One + H+ + phosphate in the cytosol. Acireductone Synthase (Homo Sapiens), encoded by WP_000027484.1 or BCERE0006_RS18990.
- 1,2-Dihydroxy-5-(Methylthio)Pent-1-En-3-One + O2 -> 2-keto-4-methylthiobutyrate + Formate + H+ in the cytosol. Acireductone Dixoygenase 1 (Homo Sapiens), encoded by BCERE0006_RS19000.
- 2-keto-4-methylthiobutyrate + L-glutamate -> 2-Oxoglutarate + L-methionine in the cytosol. 2-keto-4-methylthiobutyrate transamination (EC 2.6.1.5, 2.6.1.57), encoded by BCERE0006_RS18980.
- ATP + H2O + L-methionine -> S-Adenosyl-L-methionine + phosphate + Diphosphate in the cytosol. Methionine Adenosyltransferase (EC 2.5.1.6), encoded by BCERE0006_RS23305.
- 5 Methyltetrahydropteroyltri L glutamate + S-Adenosyl-L-homocysteine + H+ <-> S-Adenosyl-L-methionine + Tetrahydropteroyltri L glutamate in the cytosol. Methyltransferase (EC 2.1.1.-), encoded by BCERE0006_RS18815.
- S-Adenosyl-L-methionine + DNA cytosine -> S-Adenosyl-L-homocysteine + DNA 5-methylcytosine + H+ in the cytosol. S-Adenosyl-L-methionine DNA cytosine-5--methyltransferase, encoded by BCERE0006_RS20665.
- S-Adenosyl-L-homocysteine + H2O <-> Adenosine + L-homocysteine in the cytosol. Adenosylhomocysteinase (EC 3.3.1.1), encoded by BCERE0006_RS20070 or WP_000816759.1 or WP_000609830.1 or WP_000798743.1 or BCERE0006_RS01440 or WP_001007294.1 or WP_033662632.1 or WP_000806334.1 or BCERE0006_RS13590 or BCERE0006_RS07420 or WP_033662720.1.
- O-Acetyl-L-homoserine + Reduced thioredoxin + thiosulfate(2-) <-> Acetate + H+ + L-homocysteine + Sulfite + Oxidized thioredoxin in the cytosol. O-Acetyl-L-homoserine acetate-lyase (EC 2.5.1.49), encoded by BCERE0006_RS25715 or BCERE0006_RS20060.
- O-Acetyl-L-serine + Reduced thioredoxin + thiosulfate(2-) <-> Acetate + L-cysteine + H+ + Sulfite + Oxidized thioredoxin in the cytosol. cysteine synthase (Thiosulfate) (EC 2.5.1.47), encoded by BCERE0006_RS00140 or WP_033662717.1 or WP_001103884.1 or BCERE0006_RS08315.
- L-cysteine + H2O -> Hydrogen sulfide + Ammonium + Pyruvate in the cytosol. Cysteine Desulfhydrase (EC 4.4.1.1), encoded by BCERE0006_RS20680 or (BCERE0006_RS23415 or WP_001175869.1 or WP_001201924.1 or WP_000122285.1 or BCERE0006_RS20065).
- O-Acetyl-L-homoserine + Hydrogen sulfide -> Acetate + H+ + L-homocysteine in the cytosol. O-acetylhomoserine (thiol)-lyase (EC 2.5.1.49), encoded by 526971.3.391.peg.
- L-homocysteine + L-serine -> L-cystathionine + H2O in the cytosol. Cystathionine Beta-Synthase (EC 4.2.1.22), encoded by 526971.3.1327_5.peg or 526971.3.2334_5.peg or 526971.3.5069_8.peg.
- L-cystathionine + H2O -> 2-Oxobutanoate + L-cysteine + Ammonium in the cytosol. Cystathionine G-Lyase (EC 4.4.1.1), encoded by BCERE0006_RS20680.
- O-Acetyl-L-homoserine + L-cysteine -> Acetate + L-cystathionine + H+ in the cytosol. O-Acetyl-L-homoserine succinate-lyase (adding cysteine) (EC 2.5.1.48), encoded by 526971.3.4941.peg.
- L-cystathionine + H2O -> L-homocysteine + Ammonium + Pyruvate in the cytosol. cystathionine b-lyase (EC 4.4.1.8), encoded by 526971.3.4942_18.peg.
- 5-Methyltetrahydrofolate + L-homocysteine -> H+ + L-methionine + 5,6,7,8-Tetrahydrofolate in the cytosol. Methionine Synthase (EC 2.1.1.13), encoded by 526971.3.4939.peg.
- H2O + L-methionine -> 2-Oxobutanoate + Methanethiol + Ammonium in the cytosol. methionine g lyase (EC 4.4.1.11), encoded by WP_001046585.1.
- L-methionine <-> 2-Aminobut-2-enoate + Methanethiol in the cytosol. L-methionine methanethiol-lyase, encoded by WP_001046585.1.
- L-Methionine Sulfoxide + Reduced thioredoxin <-> H2O + L-methionine + Oxidized thioredoxin in the cytosol. L-methionine-S-oxide reductase, reversible (EC 1.8.4.13, 1.8.4.14), encoded by BCERE0006_RS25925 or BCERE0006_RS08370.
- 5 Methyltetrahydropteroyltri L glutamate + L-homocysteine -> L-methionine + Tetrahydropteroyltri L glutamate in the cytosol. 5 methyltetrahydropteroyltriglutamate homocysteine S methyltransferase (EC 2.1.1.14), encoded by 526971.3.4682_18.peg.
- 3-Sulfolactate <-> H+ + Pyruvate + Sulfite in the cytosol. 3-sulfolactate bisulfite-lyase, encoded by BCERE0006_RS24595 or BCERE0006_RS14485 or WP_000450815.1 or BCERE0006_RS03730.
- 3-mercaptopyruvate + Sulfite -> Pyruvate + thiosulfate(2-) in the cytosol. 3-Mercaptopyruvate:Cyanide Sulfurtransferase (EC 2.8.1.2), encoded by BCERE0006_RS19380.
- L-cysteine + O-Succinyl-L-homoserine <-> L-cystathionine + H+ + Succinate in the cytosol. O-succinylhomoserine lyase reversible (EC 4.2.99.9), encoded by WP_000103901.1 or BCERE0006_RS20060.
- O-Acetyl-L-serine + Hydrogen sulfide -> Acetate + L-cysteine + H+ in the cytosol. cysteine synthase (EC 2.5.1.47), encoded by 526971.3.1327_5.peg or 526971.3.2334_5.peg or 526971.3.5069_8.peg.
- Hydrogen sulfide + O-Succinyl-L-homoserine -> H+ + L-homocysteine + Succinate in the cytosol. O-succinylhomoserine lyase (H2S), irreversible (EC 4.2.99.9), encoded by BCERE0006_RS25715.
- S-Adenosyl-L-homocysteine + H2O <-> Adenine + S-Ribosyl-L-homocysteine in the cytosol. S-adenosylhomocysteine nucleosidase reversible (EC 3.2.2.9), encoded by (WP_000820815.1 or BCERE0006_RS11485 or BCERE0006_RS13165 or BCERE0006_RS08465 or BCERE0006_RS20670) and (BCERE0006_RS11485 or BCERE0006_RS20670 or WP_000742451.1 or BCERE0006_RS08465 or BCERE0006_RS13165).
- S-Ribosyl-L-homocysteine -> 4,5-dihydroxy-2,3-pentanedione + L-homocysteine in the cytosol. S-ribosylhomocysteine cleavage enzyme (EC 4.4.1.21), encoded by BCERE0006_RS23160 or WP_001141371.1.
- S-Adenosyl-L-methionine + (S)-Corytuberine <-> S-Adenosyl-L-homocysteine + Magnoflorine in the cytosol. S-adenosyl-L-methionine:(S)-corytuberine N-methyltransferase, encoded by BCERE0006_RS06600 or WP_000428845.1.
- 3 S-Adenosyl-L-methionine <-> 3 5-Methylthioadenosine + 4 H+ + Nicotianamine in the cytosol. S-adenosyl-L-methionine:S-adenosyl-L-methionine 3-amino-3-carboxypropyltransferase, encoded by BCERE0006_RS08315 or WP_033662717.1 or WP_001103884.1 or BCERE0006_RS00140.
- Acetyl-CoA + L-homoserine <-> O-Acetyl-L-homoserine + CoA in the cytosol. homoserine O-trans-acetylase (EC 2.3.1.31), encoded by 526971.3.5485.peg.
- L-homoserine + Succinyl-CoA -> CoA + O-Succinyl-L-homoserine in the cytosol. homoserine O-succinyltransferase (EC 2.3.1.46), encoded by 526971.3.390.peg.
- H2O + O-Succinyl-L-homoserine -> 2-Oxobutanoate + H+ + Ammonium + Succinate in the cytosol. O-succinylhomoserine lyase (elimination), encoded by WP_000103901.1 or BCERE0006_RS20060.
- 3-Mercaptolactate + NAD+ <-> H+ + 3-mercaptopyruvate + NADH in the cytosol. 3-Mercaptolactate:NAD+ Oxidoreductase (EC 1.1.1.27), encoded by BCERE0006_RS23525 or WP_033662524.1 or WP_000715343.1 or BCERE0006_RS27015 or WP_000715320.1 or BCERE0006_RS09135.
- hydrogen cyanide + 3-mercaptopyruvate -> H+ + Pyruvate + thiocyanate in the cytosol. 3-Mercaptopyruvate Sulfurtransferase (EC 2.8.1.2), encoded by BCERE0006_RS19380.
- Phosphoadenosine phosphosulfate + Reduced thioredoxin -> 2 H+ + adenosine 3,5-bismonophosphate(4-) + Sulfite + Oxidized thioredoxin in the cytosol. RE3009C, encoded by BCERE0006_RS05570 and BCERE0006_RS05570.
- Acetyl-CoA + L-serine -> O-Acetyl-L-serine + CoA in the cytosol. Serine acetyltransferase (EC 2.3.1.30), encoded by 526971.3.2564_1.peg or 526971.3.4585_3.peg.
- L-serine -> Ammonium + Pyruvate in the cytosol. L-Serine Ammonia-Lyase Ec:4.3.1.17, encoded by (BCERE0006_RS11250 or BCERE0006_RS19490) and (BCERE0006_RS19495 or BCERE0006_RS11255).

Genes: BCERE0006_RS18815, BCERE0006_RS20070, WP_000816759.1, WP_000609830.1, WP_000798743.1, BCERE0006_RS01440, WP_001007294.1, WP_033662632.1, WP_000806334.1, BCERE0006_RS13590, BCERE0006_RS07420, WP_033662720.1, WP_000820815.1, BCERE0006_RS11485, BCERE0006_RS13165, BCERE0006_RS08465, BCERE0006_RS20670, WP_000742451.1, 526971.3.391.peg, BCERE0006_RS25715, BCERE0006_RS20060, BCERE0006_RS20665, BCERE0006_RS06600, WP_000428845.1, BCERE0006_RS08315, WP_033662717.1, WP_001103884.1, BCERE0006_RS00140, BCERE0006_RS20680, BCERE0006_RS23415, WP_001175869.1, WP_001201924.1, WP_000122285.1, BCERE0006_RS20065, 526971.3.1327_5.peg, 526971.3.2334_5.peg, 526971.3.5069_8.peg, 526971.3.4942_18.peg, BCERE0006_RS19000, WP_000027484.1, BCERE0006_RS18990, WP_000014195.1, BCERE0006_RS18985, BCERE0006_RS19380, 526971.3.5485.peg, 526971.3.390.peg, BCERE0006_RS23525, WP_033662524.1, WP_000715343.1, BCERE0006_RS27015, WP_000715320.1, BCERE0006_RS09135, BCERE0006_RS23305, 526971.3.4941.peg, WP_001046585.1, 526971.3.4939.peg, BCERE0006_RS25925, BCERE0006_RS08370, 526971.3.4682_18.peg, BCERE0006_RS05570, BCERE0006_RS23160, WP_001141371.1, 526971.3.2564_1.peg, 526971.3.4585_3.peg, WP_000103901.1, BCERE0006_RS24595, BCERE0006_RS14485, WP_000450815.1, BCERE0006_RS03730, BCERE0006_RS18980, BCERE0006_RS11250, BCERE0006_RS19490, BCERE0006_RS19495, BCERE0006_RS11255

Subsystem: Methionine and cysteine metabolism